Galactose metabolism in Shigella sonnei Ss046
Subsystem of AGORA 1.03 Shigella sonnei Ss046, a genome-scale metabolic model of Shigella sonnei Ss046. It holds 12 reactions and 14 genes.

1. galactose-6-phosphate isomerase
   6-Phospho-D-galactose <=> D-Tagatose 6-phosphate  (cytosol)
   Genes: g.720.peg.5499

2. Galactitol-1-phosphate dehydrogenase, EC 1.1.1.251, 1.1.1.
   Galactitol 1-phosphate + Nicotinamide adenine dinucleotide <=> proton + Nicotinamide adenine dinucleotide - reduced + D-Tagatose 6-phosphate  (cytosol)
   Genes: g.720.peg.1387 or g.720.peg.1387

3. galactonate dehydratase, EC 4.2.1.140, 4.2.1.6
   D-Galactonate => 2-Dehydro-3-deoxy-D-galactonate + Water  (cytosol)
   Genes: (g.720.peg.3241 or g.720.peg.3228) or (g.720.peg.3241 or g.720.peg.3228)

4. 2-dehydro-3-deoxygalactonokinase, EC 2.7.1.178, 2.7.1.58
   2-Dehydro-3-deoxy-D-galactonate + ATP => 2-Dehydro-3-deoxy-D-galactonate 6-phosphate + ADP + proton  (cytosol)
   Genes: g.720.peg.3504

5. 2-dehydro-3-deoxy-6-phosphogalactonate aldolase, EC 4.1.2.21, 4.1.2.55
   2-Dehydro-3-deoxy-D-galactonate 6-phosphate <=> Glyceraldehyde 3-phosphate + pyruvate  (cytosol)
   Genes: g.720.peg.3065 or g.720.peg.3551

6. Tagatose-bisphosphate aldolase, EC 4.1.2.40
   D-Tagatose 1,6-biphosphate <=> Dihydroxyacetone phosphate + Glyceraldehyde 3-phosphate  (cytosol)
   Genes: g.720.peg.1789

7. b-galactosidase, EC 3.2.1.108, 3.2.1.23
   Water + Lactose => D-Galactose + D-glucose  (cytosol)
   Genes: g.720.peg.2109 or g.720.peg.2109

8. Galactokinase
   ATP + D-Galactose => ADP + (2R,3R,4S,5R,6R)-3,4,5-trihydroxy-6-(hydroxymethyl)oxan-2-yl phosphate + proton  (cytosol)
   Genes: g.720.peg.5321

9. Galactose-1-Phosphate Uridylyltransferase, EC 2.7.7.10, 2.7.7.64
   (2R,3R,4S,5R,6R)-3,4,5-trihydroxy-6-(hydroxymethyl)oxan-2-yl phosphate + proton + UTP <=> Diphosphate + UDP-D-galactose(2-)  (cytosol)
   Genes: g.720.peg.5188

10. UDPglucose 4-Epimerase, EC 5.1.3.2
   UDPglucose <=> UDP-D-galactose(2-)  (cytosol)
   Genes: g.720.peg.5154 or g.720.peg.5455

11. UDPglucose-Hexose-1-Phosphate Uridylyltransferase, EC 2.7.7.12
   (2R,3R,4S,5R,6R)-3,4,5-trihydroxy-6-(hydroxymethyl)oxan-2-yl phosphate + UDPglucose <=> D-Glucose 1-phosphate + UDP-D-galactose(2-)  (cytosol)

12. UTP-Glucose-1-Phosphate Uridylyltransferase
   D-Glucose 1-phosphate + proton + UTP <=> Diphosphate + UDPglucose  (cytosol)
   Genes: g.720.peg.1352

Genes: g.720.peg.3504, g.720.peg.3065, g.720.peg.3551, g.720.peg.5499, g.720.peg.3241, g.720.peg.3228, g.720.peg.5321, g.720.peg.5188, g.720.peg.1352, g.720.peg.1387, g.720.peg.2109, g.720.peg.1789, g.720.peg.5154, g.720.peg.5455